sucrose biosynthesis III in Enterobacter hormaechei
Subsystem of Enterobacter-Hormaechei (paromita98/RECONSTRUCTION-OF-GENOME-SCALE-METABOLIC-MODEL), a genome-scale metabolic model of Enterobacter hormaechei. It holds 4 reactions and 1 gene.

- D-glucose-6-phosphate <=> D-fructose-6-phosphate in the cytosol. D-glucose-6-phosphate aldose-ketose-isomerase (EC 5.3.1.9), encoded by NZ_CP035385_1_297669_299312.
- beta-D-Glucose 6-phosphate <=> D-fructose-6-phosphate in the cytosol. beta-D-Glucose 6-phosphate ketol-isomerase (EC 5.3.1.9), encoded by NZ_CP035385_1_297669_299312.
- D-glucose-6-phosphate <=> beta-D-Glucose 6-phosphate in the cytosol. alpha-D-Glucose 6-phosphate ketol-isomerase (EC 5.3.1.9), encoded by NZ_CP035385_1_297669_299312.
- 6-O-phosphonato-alpha-D-glucopyranose <=> 6-O-phosphonato-beta-D-fructofuranose in the cytosol. alpha-D-Glucose 6-phosphate ketol-isomerase (EC 5.3.1.9), encoded by NZ_CP035385_1_297669_299312.